Fatty acid biosynthesis in Klebsiella pneumoniae subsp pneumoniae ST258 490
Subsystem of AGORA2 Klebsiella pneumoniae subsp pneumoniae ST258 490, a genome-scale metabolic model of Klebsiella pneumoniae subsp pneumoniae ST258 490, version 2.01. It holds 3 reactions and 4 genes.
Reactions are grouped by the subsystem they have in other AGORA2 strains.

reaction | equation | compartment | EC | gene rule | PMID
3-Hydroxy-OPC4-CoA :NAD+ Oxidoreductase | 3-Hydroxy-OPC4-CoA + NAD+ <=> 3-Oxo-OPC4-CoA + H+ + NADH | cytoplasm | - | WP_071526697.1 or B333_RS0108050 or B333_RS0103760 or B333_RS0112400 | -
3-Hydroxy-OPC6-CoA:NAD+ Oxidoreductase | 3-Hydroxy-OPC6-CoA + NAD+ <=> 3-Oxo-OPC6-CoA + H+ + NADH | cytoplasm | - | B333_RS0108050 or B333_RS0112400 or B333_RS0103760 or WP_071526697.1 | -
3-Hydroxy-OPC8-CoA:NAD+ Oxidoreductase | 3-Hydroxy-OPC8-CoA + NAD+ <=> 3-Oxo-OPC8-CoA + H+ + NADH | cytoplasm | - | B333_RS0103760 or B333_RS0112400 or B333_RS0108050 or WP_071526697.1 | -